Cardiolipin Biosynthesis CL(10:0/11:0/a-13:0/15:0) (SMP0176146, PW177838)

Organism: Homo sapiens
Category: Metabolic

Summary
Cardiolipin (CL) is an important component of the inner mitochondrial membrane where it constitutes about 20% of the total lipid composition. It is essential for the optimal function of numerous enzymes that are involved in mitochondrial energy metabolism (Wikipedia). Cardiolipin biosynthesis occurs mainly in the mitochondria, but there also exists an alternative synthesis route for CDP-diacylglycerol that takes place in the endoplasmic reticulum. This second route may supplement this pathway. All membrane-localized enzymes are coloured dark green in the image. First, dihydroxyacetone phosphate (or glycerone phosphate) from glycolysis is used by the cytosolic enzyme glycerol-3-phosphate dehydrogenase [NAD(+)] to synthesize sn-glycerol 3-phosphate. Second, the mitochondrial outer membrane enzyme glycerol-3-phosphate acyltransferase esterifies an acyl-group to the sn-1 position of sn-glycerol 3-phosphate to form 1-acyl-sn-glycerol 3-phosphate (lysophosphatidic acid or LPA). Third, the enzyme 1-acyl-sn-glycerol-3-phosphate acyltransferase converts LPA into phosphatidic acid (PA or 1,2-diacyl-sn-glycerol 3-phosphate) by esterifying an acyl-group to the sn-2 position of the glycerol backbone. PA is then transferred to the inner mitochondrial membrane to continue cardiolipin synthesis. Fourth, magnesium-dependent phosphatidate cytidylyltransferase catalyzes the conversion of PA into CDP-diacylglycerol. Fifth, CDP-diacylglycerol--glycerol-3-phosphate 3-phosphatidyltransferase synthesizes phosphatidylglycerophosphate (PGP). Sixth, phosphatidylglycerophosphatase and protein-tyrosine phosphatase dephosphorylates PGP to form phosphatidylglycerol (PG). Last, cardiolipin synthase catalyzes the synthesis of cardiolipin by transferring a phosphatidyl group from a second CDP-diacylglycerol to PG. It requires a divalent metal cation cofactor.

Reactions among these elements
1. Dihydroxyacetone phosphate + NADH => Glycerol 3-phosphate + NAD; catalyst: Glycerol-3-phosphate dehydrogenase [NAD(+)], cytoplasmic (GPD1)
2. Decanoyl-CoA + Glycerol 3-phosphate => Coenzyme A + LysoPA(10:0/0:0); catalyst: Glycerol-3-phosphate acyltransferase (GPAM), glycerol-3-phosphate acyltransferase

Proteins
Glycerol-3-phosphate dehydrogenase [NAD(+)], cytoplasmic (GPD1, P21695); 1-Acyl-sn-glycerol-3-phosphate acyltransferase epsilon (AGPAT5, Q9NUQ2); Phosphatidate cytidylyltransferase 2 (CDS2, O95674); CDP-diacylglycerol--glycerol-3-phosphate 3-phosphatidyltransferase, mitochondrial (PGS1, Q32NB8); Phosphatidylglycerophosphatase and protein-tyrosine phosphatase 1 (PTPMT1, Q8WUK0); Cardiolipin synthase (CRLS1, Q9UJA2); Glycerol-3-phosphate acyltransferase

Genes in the diagram
GPAM

Metabolites
Coenzyme A; Cytidine monophosphate; Cytidine triphosphate; Decanoyl-CoA; Dihydroxyacetone phosphate; Glycerol 3-phosphate; Hydrogen Ion; LysoPA(10:0/0:0); NAD; NADH; PG(16:0/16:0); Phosphate; Pyrophosphate; Undecanoyl-CoA; Water

References
PMID 16678169, PMID 21173190, PMID 22409430, PMID 18238778, PMID 16460752, PMID 24549054, PMID 7772607, PMID 14702039, PMID 17974005